agita_genomic (mishakula-group/Dechloromonas_agitata_GSM): thiamine diphosphate biosynthesis I (E. coli)
Organism: an organism or community that the file does not name
3 reactions and 2 genes.

1. 2-methyl-4-amino-5-hydroxymethylpyrimidine-diphosphate:4-methyl-5-(2-phosphoethyl)-thiazole 2-methyl-4-aminopyridine-5-methenyltransferase (TMPPP), EC 2.5.1.3
   4-Methyl-5--2-phosphoethyl-thiazole-c0 + 4-Amino-2-methyl-5-diphosphomethylpyrimidine-c0 => PPi-c0 + Thiamine phosphate-c0  (cytosol)
   Genes: NZ_KI912532_1_1207246_1206620
   KEGG R03223; MetaNetX MNXR104908

2. ATP:thiamin-phosphate phosphotransferase (TMPK), EC 2.7.4.16
   H+-c0 + ATP-c0 + Thiamine phosphate-c0 => TPP-c0 + ADP-c0  (cytosol)
   Genes: NZ_KI912532_1_1343973_1343002
   KEGG R00617; MetaNetX MNXR104907

3. thiamine-phosphate diphosphorylase (rxn23042_c0), EC 2.5.1.3
   H+-c0 + 4-Amino-2-methyl-5-diphosphomethylpyrimidine-c0 + 2-(2-Carboxy-4-methylthiazol-5-yl)ethyl phosphate => PPi-c0 + CO2-c0 + Thiamine phosphate-c0  (cytosol)
   Genes: NZ_KI912532_1_1207246_1206620